# Cardiolipin Biosynthesis CL(a-13:0/a-15:0/i-19:0/i-14:0) (SMP0044207, PW045111)

Organism: Homo sapiens
Category: Disease

## Description
Cardiolipin (CL) is an important component of the inner mitochondrial membrane where it constitutes about 20% of the total lipid composition. It is essential for the optimal function of numerous enzymes that are involved in mitochondrial energy metabolism. (Wikipedia) Cardiolipin biosynthesis occurs mainly in the mitochondria, but there also exists an alternative synthesis route for CDP-diacylglycerol that takes place in the endoplasmic reticulum. This second route may supplement this pathway. All membrane-localized enzymes are coloured dark green in the image. First, dihydroxyacetone phosphate (or glycerone phosphate) from glycolysis is used by the cytosolic enzyme glycerol-3-phosphate dehydrogenase [NAD(+)] to synthesize sn-glycerol 3-phosphate. Second, the mitochondrial outer membrane enzyme glycerol-3-phosphate acyltransferase esterifies an acyl-group to the sn-1 position of sn-glycerol 3-phosphate to form 1-acyl-sn-glycerol 3-phosphate (lysophosphatidic acid or LPA). Third, the enzyme 1-acyl-sn-glycerol-3-phosphate acyltransferase converts LPA into phosphatidic acid (PA or 1,2-diacyl-sn-glycerol 3-phosphate) by esterifying an acyl-group to the sn-2 position of the glycerol backbone. PA is then transferred to the inner mitochondrial membrane to continue cardiolipin synthesis. Fourth, magnesium-dependent phosphatidate cytidylyltransferase catalyzes the conversion of PA into CDP-diacylglycerol. Fifth, CDP-diacylglycerol--glycerol-3-phosphate 3-phosphatidyltransferase synthesizes phosphatidylglycerophosphate (PGP). Sixth, phosphatidylglycerophosphatase and protein-tyrosine phosphatase dephosphorylates PGP to form phosphatidylglycerol (PG). Last, cardiolipin synthase catalyzes the synthesis of cardiolipin by transferring a phosphatidyl group from a second CDP-diacylglycerol to PG. It requires a divalent metal cation cofactor. Newly synthesized cardiolipins undergo remodeling, a process carried out by the enzyme tafazzin. A mutated tafazzin gene disrupts this post-synthetic remodeling and causes Barth syndrome (BTHS), an X-linked human disease (PMID: 16973164). BTHS patients seem to lack acyl specificity and consequently, many potential cardiolipin species can exist (PMID: 16226238).

## Proteins
Phosphatidate cytidylyltransferase 2 (CDS2, O95674); Cardiolipin synthase (CRLS1, Q9UJA2); CDP-diacylglycerol--glycerol-3-phosphate 3-phosphatidyltransferase, mitochondrial (PGS1, Q32NB8); Glycerol-3-phosphate acyltransferase 1, mitochondrial (GPAM, Q9HCL2); Glycerol-3-phosphate dehydrogenase [NAD(+)], cytoplasmic (GPD1, P21695); Phosphatidylglycerophosphatase and protein-tyrosine phosphatase 1 (PTPMT1, Q8WUK0); 1-acyl-sn-glycerol-3-phosphate acyltransferase epsilon (AGPAT5, Q9NUQ2)

## Metabolites
Anteisopentadecanoyl-CoA; Anteisotridecanoyl-CoA; CDP-DG(a-13:0/a-15:0); CDP-DG(i-19:0/i-14:0); CL(a-13:0/a-15:0/i-19:0/i-14:0); Coenzyme A; Cytidine monophosphate; Cytidine triphosphate; Dihydroxyacetone phosphate; Glycerol 3-phosphate; Hydrogen Ion; LPA(a-13:0/0:0); NAD; NADH; PA(a-13:0/a-15:0); PG(a-13:0/a-15:0); PGP(a-13:0/a-15:0); Phosphate; Pyrophosphate; Water

## Reactions and transport
1. NADH + Dihydroxyacetone phosphate + Hydrogen Ion => NAD + Glycerol 3-phosphate; catalyst: Glycerol-3-phosphate dehydrogenase [NAD(+)], cytoplasmic (GPD1)
2. Anteisotridecanoyl-CoA + Glycerol 3-phosphate => Coenzyme A + LPA(a-13:0/0:0); catalyst: Glycerol-3-phosphate acyltransferase 1, mitochondrial (GPAM)
3. Anteisopentadecanoyl-CoA + LPA(a-13:0/0:0) => Coenzyme A + PA(a-13:0/a-15:0); catalyst: 1-acyl-sn-glycerol-3-phosphate acyltransferase epsilon (AGPAT5)
4. Cytidine triphosphate + PA(a-13:0/a-15:0) => CDP-DG(a-13:0/a-15:0) + Pyrophosphate; catalyst: Phosphatidate cytidylyltransferase 2 (CDS2); EC 2.7.7.41
5. CDP-DG(a-13:0/a-15:0) + Glycerol 3-phosphate => Cytidine monophosphate + PGP(a-13:0/a-15:0); catalyst: CDP-diacylglycerol--glycerol-3-phosphate 3-phosphatidyltransferase, mitochondrial (PGS1); EC 2.7.8.5
6. Water + PGP(a-13:0/a-15:0) => PG(a-13:0/a-15:0) + Phosphate; catalyst: Phosphatidylglycerophosphatase and protein-tyrosine phosphatase 1 (PTPMT1)
7. PG(a-13:0/a-15:0) + CDP-DG(i-19:0/i-14:0) => Cytidine monophosphate + CL(a-13:0/a-15:0/i-19:0/i-14:0); catalyst: Cardiolipin synthase (CRLS1)

## Linked pathways
Glycolysis via Dihydroxyacetone phosphate

## References
PMID 16678169, PMID 21173190, PMID 22409430, PMID 18238778, PMID 16460752, PMID 24549054, PMID 7772607, PMID 14702039, PMID 17974005